# Homologous recombination - Rhodococcoides fascians PBTS 2
KEGG pathway rhs03440
Organism: Rhodococcoides fascians PBTS 2 (Prokaryotes > Bacteria > Actinomycetota > Rhodococcoides)
Projected from a reference pathway through KEGG orthologs, so not all of it need apply to this organism.
Class: Genetic Information Processing > Replication and repair

[Genes]
ssb_1 (A3Q41_01631): Single-stranded DNA-binding protein [K03111]
ssb_2 (A3Q41_04554): Single-stranded DNA-binding protein [K03111]
recF_1 (A3Q41_01542): DNA replication and repair protein RecF [K03629]
recO (A3Q41_04443): DNA repair protein RecO [K03584]
recR (A3Q41_01016): Recombination protein RecR [K06187]
recA (A3Q41_03737): Protein RecA [K03553]
polA_3 (A3Q41_04200): DNA polymerase I [K02335; EC 2.7.7.7]
ruvA (A3Q41_03854): Holliday junction ATP-dependent DNA helicase RuvA [K03550]
ruvB (A3Q41_03855): Holliday junction ATP-dependent DNA helicase RuvB [K03551; EC 5.6.2.4]
ruvC (A3Q41_03853): Crossover junction endodeoxyribonuclease RuvC [K01159; EC 3.1.21.10]
recG (A3Q41_03566): ATP-dependent DNA helicase RecG [K03655; EC 5.6.2.4]
recB (A3Q41_04683): RecBCD enzyme subunit RecB [K03582; EC 3.1.11.5]
recC (A3Q41_04684): RecBCD enzyme subunit RecC [K03583; EC 3.1.11.5]
recD_3 (A3Q41_04682): RecBCD enzyme subunit RecD [K03581; EC 3.1.11.5]
dnaE1 (A3Q41_04275): DNA polymerase III subunit alpha [K02337; EC 2.7.7.7]
dnaN_1 (A3Q41_01544): DNA polymerase III subunit beta [K02338; EC 2.7.7.7]
dnaX_2 (A3Q41_01038): DNA polymerase III subunit gamma/tau [K02343; EC 2.7.7.7]
A3Q41_04473: hypothetical protein [K02340; EC 2.7.7.7]
dnaX_1 (A3Q41_00947): DNA polymerase III subunit gamma/tau [K02341; EC 2.7.7.7]
polC (A3Q41_04335): DNA polymerase III PolC-type [K02342; EC 2.7.7.7]
yceD_4 (A3Q41_04758): General stress protein 16U [K02342; EC 2.7.7.7]
priA_1 (A3Q41_03901): putative primosomal protein N' [K04066; EC 5.6.2.4]
